23973 (SBRG/Pseudomonas_putida_GEMs): Alternate Carbon
Organism: an organism or community that the file does not name
3 reactions and 3 genes.
The model file names no subsystems; reactions are grouped by the subsystem or pathway that their identifiers have in BiGG, VMH, KEGG or MetaCyc, so a group may be only a fragment of its pathway.

1. Trans aconitate methyltransferase (ACONMT), EC 2.1.1.144
   Trans-Aconitate + S-Adenosyl-L-methionine => E-3-carboxy-2-pentenedioate 6-methyl ester + S-Adenosyl-L-homocysteine  (cytosol)
   Genes: PP_2545

2. Manose epimerase (MANE)
   D-Mannose <=> D-Glucose  (cytosol)
   Genes: PP_1014

3. Ring_1_2_epoxyphenylacetyl_CoA thioesterase (REPHACCOAT)
   H2O + Ring 1,2-epoxyphenylacetyl-CoA => Coenzyme A + Ring 1 2 epoxyphenylacetate  (cytosol)
   Genes: PP_3285